One subsystem of Path2Models BMID000000142341, a genome-scale metabolic model of Escherichia coli OR:K5:H- (strain ABU 83972): 19 reactions and 22 genes.
The model assigns no subsystems; reactions are grouped by the KEGG pathway of their KEGG reaction, so a group may be only a fragment of its pathway. Arrows are two-way because the pipeline did not curate directions.

1. Biotinyl-5'-AMP:apo-[carboxylase] ligase (AMP-forming), EC 6.3.4.10, 6.3.4.11, 6.3.4.15, 6.3.4.9
   H(+) + AMP + Holo-[carboxylase] <=> biotinyl-5'-AMP + Apo-[carboxylase]  (intracellular)
   Genes: ECABU_c44880
   KEGG R05145

2. biotin:CoA ligase (AMP-forming), EC 6.2.1.11, 6.3.4.10, 6.3.4.11, 6.3.4.15, 6.3.4.9
   H(+) + ATP + biotin <=> diphosphate(3-) + biotinyl-5'-AMP  (intracellular)
   Genes: ECABU_c44880
   KEGG R01074

3. 6-Carboxyhyxanoate:CoA ligase (AMP-forming), EC 6.2.1.14
   diphosphate(3-) + AMP + pimeloyl-CoA(5-) <=> CoA + pimelate(2-) + ATP  (intracellular)
   KEGG R03209

4. 7,8-Diaminononanoate:carbon-dioxide cyclo-ligase, EC 6.3.3.3
   3 H(+) + dethiobiotin(1-) + ADP + phosphate <=> 7,8-diaminononanoate cation + CO(2) + ATP  (intracellular)
   Genes: ECABU_c08200 or ECABU_c17890 or MetaCyc_GI9N_802_MONOMER or MetaCyc_GI9N_1751_MONOMER
   KEGG R03182

5. 6-Carboxyhexanoyl-CoA:L-alanine C-carboxyhexanoyltransferase (decarboxylating), EC 2.3.1.47
   H(+) + L-alanine zwitterion + pimeloyl-CoA(5-) <=> 8-amino-7-oxononanoic acid zwitterion + CoA + CO(2)  (intracellular)
   Genes: ECABU_c08180 or ECABU_c33840 or MetaCyc_GI9N_800_MONOMER
   KEGG R03210

6. S-Adenosyl-L-methionine:8-amino-7-oxononanoate aminotransferase, EC 2.6.1.62
   8-amino-7-oxononanoic acid zwitterion + S-adenosyl-L-methionine <=> 7,8-diaminononanoate cation + S-adenosyl-4-methylthio-2-oxobutanoate  (intracellular)
   Genes: ECABU_c08170 or MetaCyc_GI9N_798_MONOMER
   KEGG R03231

7. RXN-11484.c, EC 2.3.1.47
   8-amino-7-oxononanoic acid zwitterion + CO(2) + holo-[acyl-carrier protein] <=> Pimelyl-[acyl-carrier protein] + L-alanine zwitterion  (intracellular)
   Genes: ECABU_c08180 or ECABU_c33840
   KEGG R10124

8. pimelyl-[acyl-carrier protein] methyl ester hydrolase, EC 3.1.1.85
   Pimelyl-[acyl-carrier protein] + methanol <=> Pimelyl-[acyl-carrier protein] methyl ester + H2O  (intracellular)
   Genes: ECABU_c38330
   KEGG R09725

9. pimelyl-[acyl-carrier protein]-methyl-ester:NADP+ oxidoreductase, EC 1.3.1.10
   H(+) + NADPH + Enoylpimeloyl-[acp] methyl ester <=> Pimelyl-[acyl-carrier protein] methyl ester + NADP(+)  (intracellular)
   Genes: ECABU_c15740
   KEGG R10122

10. 3-hydroxyglutaryl-[acp]-methyl-ester:NADP+ oxidoreductase, EC 1.1.1.100
   H(+) + NADPH + 3-Ketoglutaryl-[acp] methyl ester <=> NADP(+) + 3-Hydroxyglutaryl-[acp] methyl ester  (intracellular)
   Genes: ECABU_c10760 or ECABU_c13060
   KEGG R10116

11. 3-hydroxyglutaryl-[acp]-methyl-ester hydro-lyase, EC 4.2.1.59
   H2O + Enoylglutaryl-[acp] methyl ester <=> 3-Hydroxyglutaryl-[acp] methyl ester  (intracellular)
   Genes: ECABU_c01930
   KEGG R10117

12. glutaryl-[acp]-methyl-ester:NADP+ oxidoreductase, EC 1.3.1.10
   H(+) + NADPH + Enoylglutaryl-[acp] methyl ester <=> NADP(+) + Glutaryl-[acp] methyl ester  (intracellular)
   Genes: ECABU_c15740
   KEGG R10118

13. glutaryl-[acp]-methyl-ester:malonyl-[acyl-carrier protein] C-acyltransferase (decarboxylating), EC 2.3.1.179, 2.3.1.41
   CO(2) + holo-[acyl-carrier protein] + 3-Ketopimeloyl-[acp] methyl ester <=> carboxyacetyl-[acyl-carrier protein] + Glutaryl-[acp] methyl ester  (intracellular)
   Genes: ECABU_c10780 or ECABU_c26560 or ECABU_c10750 or ECABU_c13085
   KEGG R10119

14. S-adenosyl-L-methionine:malonyl-CoA O-methyltransferase, EC 2.1.1.197
   H(+) + S-adenosyl-L-homocysteine + Malonyl-[acp] methyl ester <=> S-adenosyl-L-methionine + carboxyacetyl-[acyl-carrier protein]  (intracellular)
   Genes: ECABU_c08190
   KEGG R09543

15. dethiobiotin:sulfur sulfurtransferase, EC 2.8.1.6
   2 H(+) + dethiobiotin(1-) + 2 S-adenosyl-L-methionine + 2 e(-) + a sulfur acceptor <=> biotin + 2 5'-deoxyadenosine + 2 L-methionine zwitterion  (intracellular)
   Genes: ECABU_c08160
   KEGG R01078

16. Biotin sulfoxide reductase, EC 1.-.-.-
   H2O + biotin + NADP(+) <=> H(+) + biotinate sulfoxide + NADPH  (intracellular)
   Genes: ECABU_c39940
   KEGG R10127

17. malonyl-[acyl-carrier protein]-methyl-ester:malonyl-[acyl-carrier protein] C-acyltransferase, EC 2.3.1.179, 2.3.1.41
   CO(2) + holo-[acyl-carrier protein] + 3-Ketoglutaryl-[acp] methyl ester <=> carboxyacetyl-[acyl-carrier protein] + Malonyl-[acp] methyl ester  (intracellular)
   Genes: ECABU_c10780 or ECABU_c26560 or ECABU_c10750 or ECABU_c13085
   KEGG R10115

18. 3-hydroxypimeloyl-[acp]-methyl-ester:NADP+ oxidoreductase, EC 1.1.1.100
   H(+) + NADPH + 3-Ketopimeloyl-[acp] methyl ester <=> NADP(+) + 3-Hydroxypimeloyl-[acp] methyl ester  (intracellular)
   Genes: ECABU_c10760 or ECABU_c13060
   KEGG R10120

19. 3-hydroxypimeloyl-[acp]-methyl-ester hydro-lyase, EC 4.2.1.59
   H2O + Enoylpimeloyl-[acp] methyl ester <=> 3-Hydroxypimeloyl-[acp] methyl ester  (intracellular)
   Genes: ECABU_c01930
   KEGG R10121

Subsystem: Biotin metabolism